iCTH665 (maranasgroup/iCTH669): Glycerophospholipid metabolism
Organism: an organism or community that the file does not name
4 reactions and 3 genes.
The model file names no subsystems; reactions are grouped by the subsystem or pathway that their identifiers have in BiGG, VMH, KEGG or MetaCyc, so a group may be only a fragment of its pathway.

reaction | equation | compartment | EC | gene rule | PMID
CDP-diacylglycerol:phosphatidylglycerol 3-phosphatidyltransferase | 0.001 cpd11427_c + 0.001 Phosphatidylglycerol_c => 0.001 Cardiolipin_c + CMP_c + H plus c | cytosol | 2.7.8.- | GenBank_phospholipase_D/Transphosphatidylase_Clo1313_0853 | -
Glycerol 3 phosphate dehydrogenase  NAD | Glycerone phosphate c + H plus c + NADH_c => Glycerol 3 phosphate c + NAD_c | cytosol | 1.1.1.8, 1.1.1.94 | GenBank_NAD__dependent_glycerol__3__phosphate_dehydrogenase_domain_protein_Clo1313_1192 | -
CDP-diacylglycerol:sn-glycerol-3-phosphate 3-phosphatidyltransferase | 0.001 cpd11427_c + Glycerol 3 phosphate c => CMP_c + 0.001 cpd11454_c | cytosol | 2.7.8.5 | GenBank_CDP__diacylglycerol/glycerol__3__phosphate_3__phosphatidyltransferase_Clo1313_1276 | -
cardiolipin synthase | 0.002 Phosphatidylglycerol_c => 0.001 Cardiolipin_c + Glycerol_c | cytosol | 2.7.8.- | GenBank_phospholipase_D/Transphosphatidylase_Clo1313_0853 | -

Genes: GenBank_NAD__dependent_glycerol__3__phosphate_dehydrogenase_domain_protein_Clo1313_1192, GenBank_CDP__diacylglycerol/glycerol__3__phosphate_3__phosphatidyltransferase_Clo1313_1276, GenBank_phospholipase_D/Transphosphatidylase_Clo1313_0853